Thiamine metabolism in Enterococcus faecalis B4163
Subsystem of AGORA2 Enterococcus faecalis B4163, a genome-scale metabolic model of Enterococcus faecalis B4163, version 2.01. It holds 9 reactions and 10 genes.

1. tRNA uracil 4-sulfurtransferase
   Adenylyl-[ThiS protein] + S-sulfanylcysteine-[IscS protein] + NADPH ⇌ AMP + HS-[IscS protein] + NADP+ + Thiocarboxy-[ThiS protein]  (cytosol)
   Genes: 1157402.3.3118_15.peg

2. thiazole phosphate synthesis
   ATP + L-cysteine + 1-deoxy-D-xylulose 5-phosphate + L-tyrosine → 4-Hydroxy-benzyl alcohol + 4-Methyl-5-(2-phosphoethyl)-thiazole + L-alanine + AMP + CO2 + H2O + H+ + Diphosphate  (cytosol)
   Genes: (SQA_RS15000 or SQA_RS16965) and unknown genes

3. thiamine-phosphate diphosphorylase, EC 2.5.1.3
   2-Methyl-4-amino-5-hydroxymethylpyrimidine diphosphate + 4-Methyl-5-(2-phosphoethyl)-thiazole + H+ → Diphosphate + Thiamin monophosphate  (cytosol)
   Genes: SQA_RS17920

4. Thiamine-phosphate diphosphorylase
   2-Methyl-4-amino-5-hydroxymethylpyrimidine diphosphate + 4-Methyl-5-[2-(phosphonooxy)ethyl]-1,3-thiazole-2-carboxylate + 2 H+ ⇌ CO2 + Diphosphate + Thiamin monophosphate  (cytosol)
   Genes: 1157402.3.2967_5.peg

5. Thiamin Pyrophosphokinase (Ec 2.7.6.2)
   ATP + Thiamin → AMP + H+ + Thiamine diphosphate  (cytosol)
   Genes: SQA_RS04940

6. thiaminase, EC 3.5.99.2
   H2O + Thiamin → 4-Amino-5-hydroxymethyl-2-methylpyrimidine + 4-Methyl-5-(2-hydroxyethyl)-thiazole + H+  (cytosol)
   Genes: SQA_RS17875

7. hydroxymethylpyrimidine kinase (ATP), EC 2.7.1.49
   4-Amino-5-hydroxymethyl-2-methylpyrimidine + ATP → 4-Amino-2-methyl-5-phosphomethylpyrimidine + ADP + H+  (cytosol)
   Genes: SQA_RS17915

8. phosphomethylpyrimidine kinase, EC 2.7.4.7
   4-Amino-2-methyl-5-phosphomethylpyrimidine + ATP → 2-Methyl-4-amino-5-hydroxymethylpyrimidine diphosphate + ADP  (cytosol)
   Genes: 1157402.3.2966_18.peg

9. hydroxyethylthiazole kinase, EC 2.7.1.50
   4-Methyl-5-(2-hydroxyethyl)-thiazole + ATP → 4-Methyl-5-(2-phosphoethyl)-thiazole + ADP + H+  (cytosol)
   Genes: SQA_RS17925

Genes: SQA_RS17925, SQA_RS17915, 1157402.3.2966_18.peg, 1157402.3.3118_15.peg, SQA_RS15000, SQA_RS16965, SQA_RS04940, SQA_RS17875, SQA_RS17920, 1157402.3.2967_5.peg